Histidine metabolism in Acinetobacter baumannii IS 123
Subsystem of AGORA2 Acinetobacter baumannii IS 123, a genome-scale metabolic model of Acinetobacter baumannii IS 123, version 2.01. It holds 17 reactions and 20 genes.

1. ATP phosphoribosyltransferase (ATPPRT), EC 2.4.2.17
   ATP + 5-Phospho-alpha-D-ribose 1-diphosphate => Diphosphate + 1-(5-Phosphoribosyl)-ATP  (cytosol)
   Genes: 903899.3.1394_2.peg or 903899.3.720_1.peg

2. phosphoribosyl-ATP pyrophosphatase (PRATPP), EC 3.6.1.31
   Water + 1-(5-Phosphoribosyl)-ATP => proton + Diphosphate + 1-(5-Phosphoribosyl)-AMP  (cytosol)
   Genes: 903899.3.3272_5_4.peg

3. phosphoribosyl-AMP cyclohydrolase (PRAMPC), EC 3.5.4.19
   Water + 1-(5-Phosphoribosyl)-AMP => 1-(5-Phosphoribosyl)-5-[(5-phosphoribosylamino)methylideneamino]imidazole-4-carboxamide  (cytosol)
   Genes: 903899.3.3272_5_4.peg

4. 1-(5-phosphoribosyl)-5-[(5-phosphoribosylamino)methylideneamino)imidazole-4-carboxamide isomerase (PRMICI), EC 5.3.1.16
   1-(5-Phosphoribosyl)-5-[(5-phosphoribosylamino)methylideneamino]imidazole-4-carboxamide <=> 5-[(5-phospho-1-deoxyribulos-1-ylamino)methylideneamino]-1-(5-phosphoribosyl)imidazole-4-carboxamide  (cytosol)
   Genes: 903899.3.2079_6.peg

5. Imidazole-glycerol-3-phosphate synthase (IG3PS), EC 2.4.2.-
   L-glutamine + 5-[(5-phospho-1-deoxyribulos-1-ylamino)methylideneamino]-1-(5-phosphoribosyl)imidazole-4-carboxamide => 5-Amino-1-(5-Phospho-D-ribosyl)imidazole-4-carboxamide + D-erythro-1-(Imidazol-4-yl)glycerol 3-phosphate + L-glutamate + proton  (cytosol)
   Genes: 903899.3.2076_7.peg

6. imidazoleglycerol-phosphate dehydratase (IGPDH), EC 4.2.1.19
   D-erythro-1-(Imidazol-4-yl)glycerol 3-phosphate => Water + 3-(Imidazol-4-yl)-2-oxopropyl phosphate  (cytosol)
   Genes: 903899.3.2075_8.peg

7. Histidinol-phosphate aminotransferase (EC 2.6.1.9) (HSTPTr)
   2-Oxoglutarate + L-Histidinol phosphate <=> L-glutamate + 3-(Imidazol-4-yl)-2-oxopropyl phosphate  (cytosol)
   Genes: 903899.3.722_9.peg

8. histidinol-phosphatase (HISTP), EC 3.1.3.15
   Water + L-Histidinol phosphate => L-Histidinol + hydrogenphosphate  (cytosol)

9. histidinol dehydrogenase (HISTD), EC 1.1.1.23
   Water + L-Histidinol + 2 Nicotinamide adenine dinucleotide => 3 proton + L-histidine + 2 Nicotinamide adenine dinucleotide - reduced  (cytosol)
   Genes: 903899.3.721_15.peg

10. Histidase (HISD), EC 4.3.1.3
   L-histidine => Ammonium + Urocanate  (cytosol)
   Genes: ACINIS123_RS15965

11. Urocanase (URCN), EC 4.2.1.49
   Water + Urocanate => 4-Imidazolone-5-propanoate  (cytosol)
   Genes: ACINIS123_RS15970

12. Imidazolonepropionase (IZPN), EC 3.5.2.7
   4-Imidazolone-5-propanoate + Water => N-Formimidoyl-L-glutamate + proton  (cytosol)
   Genes: ACINIS123_RS15955

13. formimidoylglutamase (FGLU), EC 3.5.3.8
   N-Formimidoyl-L-glutamate + Water + proton => Formamide + L-glutamate  (cytosol)
   Genes: ACINIS123_RS15950

14. L-histidinol:NAD+ oxidoreductase (HISTDOX)
   L-Histidinol + Nicotinamide adenine dinucleotide <=> proton + L-Histidinal + Nicotinamide adenine dinucleotide - reduced  (cytosol)
   Genes: ACINIS123_RS08750

15. L-histidinal:NAD+ oxidoreductase (HISTLOX)
   Water + L-Histidinal + Nicotinamide adenine dinucleotide => 2 proton + L-histidine + Nicotinamide adenine dinucleotide - reduced  (cytosol)
   Genes: ACINIS123_RS08750

16. Imidazole Acetaldeyde Dehydrogenase (IMACTD), EC 1.2.1.3
   Water + imidazole-4-acetaldehyde + Nicotinamide adenine dinucleotide => 2 proton + imidazol-4-ylacetate + Nicotinamide adenine dinucleotide - reduced  (cytosol)
   Genes: ACINIS123_RS16920 or ACINIS123_RS10365 or ACINIS123_RS22530 or ACINIS123_RS11630

17. iad[c] amidohydrolase (INHINDH), EC 3.5.1.4
   Water + Indole-3-acetamide => indole-3-acetate + Ammonium  (cytosol)
   Genes: ACINIS123_RS11105 or ACINIS123_RS12285 or ACINIS123_RS07340

Genes: 903899.3.1394_2.peg, 903899.3.720_1.peg, ACINIS123_RS15950, ACINIS123_RS15965, 903899.3.721_15.peg, ACINIS123_RS08750, 903899.3.722_9.peg, 903899.3.2076_7.peg, 903899.3.2075_8.peg, ACINIS123_RS16920, ACINIS123_RS10365, ACINIS123_RS22530, ACINIS123_RS11630, ACINIS123_RS11105, ACINIS123_RS12285, ACINIS123_RS07340, ACINIS123_RS15955, 903899.3.3272_5_4.peg, 903899.3.2079_6.peg, ACINIS123_RS15970